One subsystem of YL31 (AGStecher/OMM12-Resource), a genome-scale metabolic model of Flavonifractor plautii: 6 reactions and 1 gene.

1. CTP:choline-phosphate cytidylyltransferase, EC 2.7.7.15
   CTP + Phosphocholine <-> PPi + CDPcholine  (cytosol)

2. CDP-choline:1,2-diacyl-sn-glycerol cholinephosphotransferase, EC 2.7.8.2, 2.7.8.16
   CDPcholine + 1,2-Diacyl-sn-glycerol -> H+ + CMP + Lecithin  (cytosol)
   Genes: QQR05704_1

3. CDP-choline:1-alkyl-2-acetylglycerol cholinephosphotransferase, EC 2.7.8.2, 2.7.8.16
   CDPcholine + 1-Alkyl-2-acetyl-sn-glycerol <-> H+ + CMP + 2-Acetyl-1-alkyl-sn-glycero-3-phosphocholine  (cytosol)
   Genes: QQR05704_1

4. rxn07266, EC 2.7.8.2, 2.7.8.16
   CDPcholine + 1-Alkyl-2-acylglycerol <-> H+ + CMP + 1-Radyl-2-acyl-sn-glycero-3-phosphocholine  (cytosol)
   Genes: QQR05704_1

5. CTP:choline-phosphate cytidylyltransferase, EC 2.7.7.15
   CTP + 2-Trimethylaminoethylphosphonate <-> PPi + CMP-2-trimethylaminoethylphosphonate  (cytosol)

6. CMP-N-trimethyl-2-aminoethylphosphonate:1,2-diacylglycerol cholinephosphotransferase, EC 2.7.8.2, 2.7.8.16
   CMP-2-trimethylaminoethylphosphonate + 1,2-Diacyl-sn-glycerol <-> H+ + CMP + Diacylglyceryl-2-trimethylaminoethylphosphonate  (cytosol)
   Genes: QQR05704_1

Subsystem: choline biosynthesis III